SRR9275069.asm1 (Gibbons-Lab/2021_microbiome_course_data): Butanoate metabolism
Organism: an organism or community that the file does not name
13 reactions and 8 genes.
The model file names no subsystems; reactions are grouped by the subsystem or pathway that their identifiers have in BiGG, VMH, KEGG or MetaCyc, so a group may be only a fragment of its pathway.

reaction | equation | compartment | EC | gene rule | PMID
Alcohol dehydrogenase (butanol) NADP depnedent | Butanol + NADP+ -> Butanal + H+ + NADPH | cytosol | 1.1.1.-, 1.1.1.1, 1.1.1.188, 1.1.1.2, 1.1.1.21 | k141_10_51 | -
Butanol synthase | Butanal + H+ + NADH <-> 1-Butanol + NAD+ | cytosol | 1.1.1.- | k141_10_51 | -
Butanol synthase (NADPH) | Butanal + H+ + NADPH -> 1-Butanol + NADP+ | cytosol | 1.1.1.-, 1.1.1.1, 1.1.1.188, 1.1.1.2, 1.1.1.21 | k141_10_51 or k141_44_25 | -
3-HYDROXYBUTYRATE-DEHYDROGENASE-RXN | (R)-3-Hydroxybutanoate + NAD+ <-> Acetoacetate + H+ + NADH | cytosol | 1.1.1.30 | k141_25_99 | -
BNOCA | Butanoyl-CoA + H+ + NADPH -> Butanal + CoA + NADP+ | cytosol | - | k141_10_51 | -
Butyryl-coA reductase (NADH) | Butanoyl-CoA + H+ + NADH -> Butanal + CoA + NAD+ | cytosol | 1.2.1.10, 1.2.1.57, 1.2.1.87 | k141_10_51 | -
R R  butanediol dehydrogenase | R R 2 3 Butanediol + NAD+ <-> R Acetoin + H+ + NADH | cytosol | 1.1.1.4 | k141_51_6 | -
Butyrate kinase | ATP + Butyrate (n-C4:0) <-> ADP + Butanoyl phosphate | cytosol | 2.7.2.7 | - | -
Phosphate butyryltransferase | Butanoyl-CoA + Phosphate <-> Butanoyl phosphate + CoA | cytosol | 2.3.1.19 | k141_31_13 | -
3-Hydroxybutanoyl-CoA:NADP+ oxidoreductase | Acetoacetyl-CoA + H+ + NADPH <-> (S)-3-Hydroxybutanoyl-CoA + NADP+ | cytosol | 1.1.1.157, 1.1.1.35 | k141_13_24 | -
HCO3 equilibration reaction | CO2 + H2O <-> H+ + Bicarbonate | cytosol | 4.2.1.1 | k141_48_75 (can also be spontaneous) | -
HMGL_2 | Hydroxymethylglutaryl CoA -> Acetoacetate + Acetyl-CoA | cytosol | - | k141_13_24 | -
AAAN | Acetaldehyde + Acetyl-CoA + H+ + NADH <-> S-acetoin + CoA + NAD+ | cytosol | - | k141_31_117 | -